A KEGG organism pathway
Organism: Pseudomonas aeruginosa LESB58 (Prokaryotes > Bacteria > other Gammaproteobacteria > Pseudomonas)
Derived from the reference map by orthology, which does not show that the pathway is active here.

## Reaction sequence 1
1) Acetyl-CoA <=> Acetyl phosphate. Acetyl-CoA + Orthophosphate <=> CoA + Acetyl phosphate (R00230, EC 2.3.1.8). Catalysed by phosphate acetyltransferase: pta (PLES_44831).
2) Acetyl phosphate <=> Acetate. ATP + Acetate <=> ADP + Acetyl phosphate (R00315, EC 2.7.2.1). Catalysed by acetate kinase: ackA (PLES_44821).

## Reaction sequence 2 (genes listed for only part of it)
1) Acetyl-CoA => Pyruvate. Reaction R01196 or R10866. No gene is listed for this step.
2) Pyruvate => Phosphoenolpyruvate. ATP + Pyruvate + H2O <=> AMP + Phosphoenolpyruvate + Orthophosphate (R00199, EC 2.7.9.2). Catalysed by pyruvate, water dikinase: ppsA (PLES_35591).
3) Phosphoenolpyruvate => Oxaloacetate. Orthophosphate + Oxaloacetate <=> H2O + Phosphoenolpyruvate + CO2 (R00345, EC 4.1.1.31). Catalysed by phosphoenolpyruvate carboxylase: ppc (PLES_12971).
  Alternative to steps 2-3: Pyruvate => Oxaloacetate. ATP + Pyruvate + HCO3- <=> ADP + Orthophosphate + Oxaloacetate (R00344, EC 6.4.1.1). Catalysed by pyruvate carboxylase subunit A: PLES_58311; pyruvate carboxylase subunit B: PLES_58301.
4) Oxaloacetate => (S)-Malate. Reaction R00342. No gene is listed for this step.
5) (S)-Malate <=> Fumarate. (S)-Malate <=> Fumarate + H2O (R01082, EC 4.2.1.2). Catalysed by fumarate hydratase, class I: PLES_47111; fumarate hydratase, class II: fumC2 (PLES_44641), fumC1 (PLES_48491).
6) Fumarate <=> Succinate. Quinone + Succinate <=> Hydroquinone + Fumarate (R02164, EC 1.3.5.1). Catalysed by succinate dehydrogenase flavoprotein subunit: sdhA (PLES_37441); succinate dehydrogenase iron-sulfur subunit: sdhB (PLES_37431); succinate dehydrogenase cytochrome b subunit: sdhC (PLES_37461); succinate dehydrogenase membrane anchor subunit: sdhD (PLES_37451).
7) Succinate => Succinyl-CoA. ATP + Succinate + CoA <=> ADP + Orthophosphate + Succinyl-CoA (R00405, EC 6.2.1.5). Catalysed by succinyl-CoA synthetase alpha subunit: sucD (PLES_37381); succinyl-CoA synthetase beta subunit: sucC (PLES_37391).
8) Succinyl-CoA => 2-Oxoglutarate. Reaction R01197. No gene is listed for this step.
9) 2-Oxoglutarate => Isocitrate. Isocitrate + NADP+ <=> 2-Oxoglutarate + CO2 + NADPH + H+ (R00267, EC 1.1.1.42). Catalysed by isocitrate dehydrogenase: idh (PLES_24811), icd (PLES_24821).
10) Isocitrate => cis-Aconitate. Isocitrate <=> cis-Aconitate + H2O (R01900, EC 4.2.1.3). Catalysed by aconitate hydratase: acnA (PLES_37671); aconitate hydratase 2 / 2-methylisocitrate dehydratase: acnB (PLES_35421).
11) cis-Aconitate => Citrate. Citrate <=> cis-Aconitate + H2O (R01325, EC 4.2.1.3). Catalysed by aconitate hydratase: acnA; aconitate hydratase 2 / 2-methylisocitrate dehydratase: acnB.
12) Citrate => (3S)-Citryl-CoA. Reaction R01322. No gene is listed for this step.
13) (3S)-Citryl-CoA => Oxaloacetate + Acetyl-CoA. Reaction R00354. No gene is listed for this step.

## Further reactions
  Acetyl-CoA => Malonyl-CoA. ATP + Acetyl-CoA + HCO3- <=> ADP + Orthophosphate + Malonyl-CoA (R00742, EC 6.4.1.2). Catalysed by acetyl-CoA carboxylase, biotin carboxylase subunit: PLES_04901, accC (PLES_52331); acetyl-CoA carboxylase carboxyl transferase subunit alpha: accA (PLES_13961); acetyl-CoA carboxylase carboxyl transferase subunit beta: accD (PLES_19481); acetyl-CoA carboxylase biotin carboxyl carrier protein: PLES_04891, accB (PLES_52321).
  Acetoacetyl-CoA => Acetyl-CoA. 2 Acetyl-CoA <=> CoA + Acetoacetyl-CoA (R00238, EC 2.3.1.9). Catalysed by acetyl-CoA C-acetyltransferase: PLES_10521, PLES_27411, atoB (PLES_33221), PLES_35931, PLES_51701.
  10-Formyltetrahydrofolate => 5,10-Methenyltetrahydrofolate. 5,10-Methenyltetrahydrofolate + H2O <=> 10-Formyltetrahydrofolate + H+ (R01655, EC 3.5.4.9). Catalysed by methylenetetrahydrofolate dehydrogenase (NADP+) / methenyltetrahydrofolate cyclohydrolase: folD (PLES_35331).
  5,10-Methenyltetrahydrofolate => 5,10-Methylenetetrahydrofolate. 5,10-Methylenetetrahydrofolate + NADP+ <=> 5,10-Methenyltetrahydrofolate + NADPH (R01220, EC 1.5.1.5). Catalysed by methylenetetrahydrofolate dehydrogenase (NADP+) / methenyltetrahydrofolate cyclohydrolase: folD.
  5,10-Methylenetetrahydrofolate => 5-Methyltetrahydrofolate. 5-Methyltetrahydrofolate + NAD+ <=> 5,10-Methylenetetrahydrofolate + NADH + H+ (R07168, EC 1.5.1.54). Catalysed by methylenetetrahydrofolate reductase (NADH): metF (PLES_04281).
  Acetate => Acetyl-CoA. ATP + Acetate + CoA <=> AMP + Diphosphate + Acetyl-CoA (R00235, EC 6.2.1.1). Catalysed by acetyl-CoA synthetase: PLES_27391, acsA (PLES_44291), acsB (PLES_51181).

This pathway is Carbon fixation pathways in prokaryotes - Pseudomonas aeruginosa LESB58.
KEGG pathway pag00720
Class: Metabolism > Energy metabolism

## Modules complete in this genome
  Phosphate acetyltransferase-acetate kinase pathway, acetyl-CoA => acetate (M00579)
